One subsystem of Results_151015_negative_control_0.25_iMM904_NADcorrected_1127_FTHFLm_g_m_n_c (tlawrence3/Tasmanian-Devil), a genome-scale metabolic model of Saccharomyces cerevisiae S288C: 81 reactions and 50 genes.
The model file names no subsystems; reactions are grouped by the subsystem or pathway that their identifiers have in BiGG, VMH, KEGG or MetaCyc, so a group may be only a fragment of its pathway.

1. 2 hydroxybutyrate cotransport with proton
   2_Hydroxybutyrate [extracellular space] <-> 2_Hydroxybutyrate [cytosol]

2. 2 methylbutyl transport  extracellular
   2 methylbutyl acetate [cytosol] -> 2 methylbutyl acetate [extracellular space]

3. 2 Methylbutanal transport  extracellular
   2_methylbutyraldehyde [cytosol] <-> 2_methylbutyraldehyde [extracellular space]

4. 2 methyl 1 butanol transport  extracellular
   2 methyl 1 butanol [cytosol] <-> 2 methyl 1 butanol [extracellular space]

5. 2 methylpropanal transport  extracellular
   2_methylpropanal [cytosol] <-> 2_methylpropanal [extracellular space]

6. 2 phenylethanol reversible transport
   2_phenylethanol [extracellular space] <-> 2_phenylethanol [cytosol]

7. 2 Isopropylmalate transport  diffusion
   3 Carboxy 3 hydroxy 4 methylpentanoate [cytosol] <-> 3 Carboxy 3 hydroxy 4 methylpentanoate [extracellular space]

8. 3 methylbutanal transport  extracellular
   3_Methylbutanal [cytosol] <-> 3_Methylbutanal [extracellular space]

9. 3mop reversible trasport
   S 3 Methyl 2 oxopentanoate [extracellular space] <-> S 3 Methyl 2 oxopentanoate [cytosol]

10. 5 Aminolevulinate transport in via proton symport
   5 Amino 4 oxopentanoate [extracellular space] -> 5 Amino 4 oxopentanoate [cytosol]
   Genes: UGA4

11. L arabinitol transport via passive diffusion
   L_Arabinitol [extracellular space] <-> L_Arabinitol [cytosol]

12. 4 aminobutyrate reversible transport in via proton symport
   4_Aminobutanoate [extracellular space] <-> 4_Aminobutanoate [cytosol]
   Genes: PUT4 or UGA4

13. Acetaldehyde reversible transport
   Acetaldehyde [extracellular space] <-> Acetaldehyde [cytosol]

14. Acetic ester transport  extracellular
   Acetic_ester [cytosol] -> Acetic_ester [extracellular space]

15. Adenine transport in via proton symport
   Adenine [extracellular space] -> Adenine [cytosol]
   Genes: FCY2 or FCY21 or FCY22 or TPN1

16. L alanine reversible transport via proton symport
   L_Alanine [extracellular space] <-> L_Alanine [cytosol]
   Genes: GAP1 or DIP5 or AGP1 or TAT2 or PUT4

17. Allantoate irreversible uniport
   Allantoate [extracellular space] -> Allantoate [cytosol]
   Genes: DAL5

18. S adenosyl L methionine transport in via proton symport
   S Adenosyl L methionine [extracellular space] -> S Adenosyl L methionine [cytosol]
   Genes: SAM3

19. L arabinoase extracellular transport
   L_Arabinose [extracellular space] <-> L_Arabinose [cytosol]

20. L arganine reversible transport via proton symport
   L_Arginine [extracellular space] <-> L_Arginine [cytosol]
   Genes: GAP1 or CAN1 or ALP1

21. Citrate reversible transport via symport
   Citrate [extracellular space] <-> Citrate [cytosol]

22. CO2 transporter via diffusion
   CO2 [extracellular space] <-> CO2 [cytosol]

23. L cysteine reversible transport via proton symport
   L_Cysteine [extracellular space] <-> L_Cysteine [cytosol]
   Genes: GAP1 or GNP1 or BAP2 or BAP3 or TAT1 or TAT2

24. Deoxyadenosine transport in via proton symport
   Deoxyadenosine [extracellular space] -> Deoxyadenosine [cytosol]

25. Deoxycytidine transport in via proton symport
   Deoxycytidine [extracellular space] -> Deoxycytidine [cytosol]

26. Deoxyguanosine transport in via proton symport
   Deoxyguanosine [extracellular space] -> Deoxyguanosine [cytosol]

27. Deoxyinosine transport in via proton symport
   Deoxyinosine [extracellular space] -> Deoxyinosine [cytosol]

28. DTTP reversible uniport
   dTTP [extracellular space] <-> dTMP [cytosol]

29. Deoxyuridine transport in via proton symport
   Deoxyuridine [extracellular space] -> Deoxyuridine [cytosol]

30. Ergosterol reversible transport
   Ergosterol [extracellular space] <-> Ergosterol [cytosol]
   Genes: PDR11 or AUS1

31. Ethanol reversible transport
   Ethanol [extracellular space] <-> Ethanol [cytosol]

32. Formate transport via diffusion
   Formate [extracellular space] <-> Formate [cytosol]

33. D fructose transport in via proton symport
   D_Fructose [extracellular space] -> D_Fructose [cytosol]
   Genes: HXT1 or HXT10 or HXT11 or HXT13 or HXT15 or HXT16 or HXT17 or HXT2 or HXT3 or HXT4 or HXT5 or HXT6 or HXT7 or HXT8 or HXT9

34. D glucosamine 6 phosphate reversible uniport
   D Glucosamine 6 phosphate [extracellular space] <-> D Glucosamine 6 phosphate [cytosol]

35. Glycoaldehydye reversible transport
   Glycolaldehyde [extracellular space] <-> Glycolaldehyde [cytosol]

36. Glucose transport  uniport
   D_Glucose [extracellular space] -> D_Glucose [cytosol]
   Genes: HXT4 or GAL2 or HXT11 or STL1 or HXT1 or HXT13 or HXT15 or HXT16 or HXT10 or HXT17 or HXT2 or HXT3 or HXT5 or HXT6 or HXT7 or HXT8 or HXT9

37. L glutamine reversible transport via proton symport
   L_Glutamine [extracellular space] <-> L_Glutamine [cytosol]
   Genes: GAP1 or AGP1 or GNP1 or DIP5

38. Glyoxylate transport
   Glyoxylate [cytosol] <-> Glyoxylate [extracellular space]

39. Glycerol transport via channel
   Glycerol [cytosol] <-> Glycerol [extracellular space]
   Genes: FPS1

40. Glycine reversible transport via proton symport
   Glycine [extracellular space] <-> Glycine [cytosol]
   Genes: GAP1 or TAT2 or DIP5 or PUT4

41. Guanosine transport in via proton symport
   Guanosine [extracellular space] -> Guanosine [cytosol]

42. Oxidized glutathione irreversible uniport
   Oxidized_glutathione [extracellular space] -> Oxidized_glutathione [cytosol]

43. Glutathione transport
   Reduced_glutathione [extracellular space] -> Reduced_glutathione [cytosol]
   Genes: OPT1

44. Guanine reversible transport via proton symport
   Guanine [extracellular space] <-> Guanine [cytosol]
   Genes: FCY2 or FCY21 or FCY22 or TPN1

45. Hypoxanthine reversible transport via proton symport
   Hypoxanthine [extracellular space] <-> Hypoxanthine [cytosol]

46. Isoamyl acetate transport  extracellular
   isoamyl_acetate [cytosol] -> isoamyl_acetate [extracellular space]

47. Isoamyl alcohol transport  extracellular
   Isoamyl_alcohol [cytosol] <-> Isoamyl_alcohol [extracellular space]

48. Isobutyl acetate transport  extracellular
   isobutyl_acetate [cytosol] -> isobutyl_acetate [extracellular space]

49. Isobutyl alcohol transport  extracellular
   isobutyl_alcohol [cytosol] <-> isobutyl_alcohol [extracellular space]

50. Tryptophol transport  extracellular
   Indole 3 ethanol [cytosol] <-> Indole 3 ethanol [extracellular space]

51. Lanosterol reversible transport
   Lanosterol [extracellular space] <-> Lanosterol [cytosol]
   Genes: AUS1 or PDR11

52. L lysine reversible transport via proton symport
   L_Lysine [extracellular space] <-> L_Lysine [cytosol]
   Genes: LYP1 or GAP1

53. D mannose transport in via proton symport
   D_Mannose [extracellular space] -> D_Mannose [cytosol]
   Genes: HXT1 or HXT10 or HXT11 or HXT13 or HXT15 or HXT16 or HXT17 or HXT2 or HXT3 or HXT4 or HXT5 or HXT6 or HXT7 or HXT8 or HXT9

54. L methionine reversible transport via proton symport
   L_Methionine [extracellular space] <-> L_Methionine [cytosol]
   Genes: GAP1 or AGP1 or GNP1 or BAP2 or BAP3 or MUP1 or MUP3

55. NADP transporter
   NADP+ [cytosol] <-> NADP+ [extracellular space]

56. N N bisformyl dityrosine transport  extracellular
   N N bisformyl dityrosine [cytosol] -> N N bisformyl dityrosine [extracellular space]
   Genes: DTR1

57. Nmntp
   NMN [extracellular space] -> NMN [cytosol]

58. Oxaloacetate transport, EC 5.3.2.2
   Oxaloacetate [cytosol] <-> Oxaloacetate [extracellular space]

59. Orntithine reversible transport in via proton symport
   Ornithine [extracellular space] <-> Ornithine [cytosol]
   Genes: GAP1 or CAN1

60. Phenylacetaldehyde transport  extracellular
   Phenylacetaldehyde [cytosol] <-> Phenylacetaldehyde [extracellular space]

61. PAP reversible uniport
   Adenosine 3 5 bisphosphate [extracellular space] <-> Adenosine 3 5 bisphosphate [cytosol]

62. Phenethyl acetate transport  extracellular
   Phenethyl_acetate [cytosol] -> Phenethyl_acetate [extracellular space]

63. Pantothenate reversible transport via proton symport
   R Pantothenate [extracellular space] <-> R Pantothenate [cytosol]
   Genes: FEN2

64. L proline reversible transport via proton symport
   L_Proline [extracellular space] <-> L_Proline [cytosol]
   Genes: GAP1 or PUT4

65. Putrescine transport in via proton antiport  irreversible
   Putrescine [extracellular space] <-> Putrescine [cytosol]
   Genes: TPO4 or TPO1

66. Pyruvate exchange  diffusion
   Pyruvate [cytosol] -> Pyruvate [extracellular space]

67. D sorbitol transport via passive diffusion
   D_Sorbitol [extracellular space] <-> D_Sorbitol [cytosol]

68. L sorbitol transport via passive diffusion
   L_Sorbitol [extracellular space] <-> L_Sorbitol [cytosol]

69. L sorbose reversible transport
   L_Sorbose [extracellular space] <-> L_Sorbose [cytosol]

70. Succinate transport via proton symport
   Succinate [extracellular space] <-> Succinate [cytosol]

71. Thiamine transport in via proton symport
   Thiamin [extracellular space] -> Thiamin [cytosol]
   Genes: THI7 or NRT1 or THI72

72. Thymine reversible transport via proton antiport
   Thymine [cytosol] <-> Thymine [extracellular space]

73. Trehalose transport in via proton symporter
   Trehalose [extracellular space] -> Trehalose [cytosol]

74. Fatty acid transport
   tetradecanoate n C140 [extracellular space] <-> tetradecanoate n C140 [cytosol]

75. Urea reversible transport via proton symport  2 H
   Urea [extracellular space] <-> Urea [cytosol]
   Genes: DUR3

76. Xanthine reversible transport
   Xanthine [extracellular space] <-> Xanthine [cytosol]

77. Xanthosine transport in via proton symport
   Xanthosine [extracellular space] -> Xanthosine [cytosol]

78. Xylitol transport via passive diffusion
   Xylitol [extracellular space] <-> Xylitol [cytosol]

79. D xylose reversible transport
   D_Xylose [extracellular space] <-> D_Xylose [cytosol]

80. Alpha ketoglutaratemalate transporter
   2_Oxoglutarate [cytosol] + L_Malate [extracellular space] <-> 2_Oxoglutarate [extracellular space] + L_Malate [cytosol]

81. 2 oxoglutarate reversible transport via symport
   2_Oxoglutarate [extracellular space] <-> 2_Oxoglutarate [cytosol]

Subsystem: Transport, extracellular